One subsystem of . (ModelSEED/MicrobiomeNotebooks), a genome-scale metabolic model of Amedibacillus dolichus DSM 3991: 12 reactions and 2 genes.
The model file names no subsystems; reactions are grouped by the subsystem or pathway that their identifiers have in BiGG, VMH, KEGG or MetaCyc, so a group may be only a fragment of its pathway.

reaction | equation | compartment | EC | gene rule | PMID
Hexanoyl-CoA:acetyl-CoA C-acyltransferase | CoA + 3-Oxooctanoyl-CoA => Acetyl-CoA + Hexanoyl-CoA | cytosol | 2.3.1.16 | OAGBLH_03340 | -
butanoyl-CoA:acetyl-CoA C-butanoyltransferase | Acetyl-CoA + Butyryl-CoA <=> CoA + 3-Oxohexanoyl-CoA | cytosol | 2.3.1.16, 2.3.1.9 | OAGBLH_03340 or OAGBLH_03340 | -
(S)-Hydroxydecanoyl-CoA hydro-lyase | (S)-Hydroxydecanoyl-CoA <=> H2O + (2E)-Decenoyl-CoA | cytosol | 4.2.1.17, 4.2.1.74 | OAGBLH_03365 | -
(S)-3-Hydroxydodecanoyl-CoA hydro-lyase | (S)-3-Hydroxydodecanoyl-CoA <=> H2O + (2E)-Dodecenoyl-CoA | cytosol | 4.2.1.17, 4.2.1.74 | OAGBLH_03365 | -
(S)-3-Hydroxyhexadecanoyl-CoA hydro-lyase | (S)-3-Hydroxyhexadecanoyl-CoA <=> H2O + (2E)-Hexadecenoyl-CoA | cytosol | 4.2.1.17, 4.2.1.74 | OAGBLH_03365 | -
Octanoyl-CoA:acetyl-CoA C-acyltransferase | CoA + 3-Oxodecanoyl-CoA => Acetyl-CoA + Octanoyl-CoA | cytosol | 2.3.1.16 | OAGBLH_03340 | -
myristoyl-CoA:acetylCoA C-myristoyltransferase | CoA + 3-Oxopalmitoyl-CoA => Acetyl-CoA + Myristoyl-CoA | cytosol | 2.3.1.155, 2.3.1.16 | OAGBLH_03340 | -
(S)-Hydroxyoctanoyl-CoA hydro-lyase | (S)-Hydroxyoctanoyl-CoA <=> H2O + (2E)-Octenoyl-CoA | cytosol | 4.2.1.17, 4.2.1.74 | OAGBLH_03365 | -
Decanoyl-CoA:acetyl-CoA C-acyltransferase | CoA + 3-Oxododecanoyl-CoA => Acetyl-CoA + Decanoyl-CoA | cytosol | 2.3.1.16 | OAGBLH_03340 | -
(S)-3-Hydroxytetradecanoyl-CoA hydro-lyase | (S)-3-Hydroxytetradecanoyl-CoA <=> H2O + (2E)-Tetradecenoyl-CoA | cytosol | 4.2.1.17, 4.2.1.74 | OAGBLH_03365 | -
(S)-Hydroxyhexanoyl-CoA hydro-lyase | (S)-Hydroxyhexanoyl-CoA <=> H2O + (2E)-Hexenoyl-CoA | cytosol | 4.2.1.-, 4.2.1.17, 4.2.1.74 | OAGBLH_03365 | -
Lauroyl-CoA:acetyl-CoA C-acyltransferase | CoA + 3-Oxotetradecanoyl-CoA => Acetyl-CoA + Lauroyl-CoA | cytosol | 2.3.1.16 | OAGBLH_03340 | -

Genes: OAGBLH_03340, OAGBLH_03365

Subsystem: Fatty acid elongation